Terpenoid backbone biosynthesis - Cyanobacterium endosymbiont of Epithemia clementina
KEGG pathway ceec00900
Organism: Cyanobacterium endosymbiont of Epithemia clementina (Prokaryotes > Bacteria > Cyanobacteriota > unclassified Cyanobacteria)
Genes are placed on KEGG's reference pathway by orthology. The organism may not use every step.
Only part of this genome's gene assignments is listed here.
Class: Metabolism > Metabolism of terpenoids and polyketides

Terpenoids, also known as isoprenoids, are a large class of natural products consisting of isoprene (C5) units. There are two biosynthetic pathways, the mevalonate pathway and the non-mevalonate pathway or the MEP/DOXP pathway, for the terpenoid building blocks: isopentenyl diphosphate (IPP) and dimethylallyl diphosphate (DMAPP). The action of prenyltransferases then generates higher-order building blocks: geranyl diphosphate (GPP), farsenyl diphosphate (FPP), and geranylgeranyl diphosphate (GGPP), which are the precursors of monoterpenoids (C10), sesquiterpenoids (C15), and diterpenoids (C20), respectively. Condensation of these building blocks gives rise to the precursors of sterols (C30) and carotenoids (C40). The MEP/DOXP pathway is absent in higher animals and fungi, but in green plants the MEP/DOXP and mevalonate pathways co-exist in separate cellular compartments. The MEP/DOXP pathway, operating in the plastids, is responsible for the formation of essential oil monoterpenes and linalyl acetate, some sesquiterpenes, diterpenes, and carotenoids and phytol. The mevalonate pathway, operating in the cytosol, gives rise to triterpenes, sterols, and most sesquiterpenes.

C5 isoprenoid biosynthesis, non-mevalonate pathway (module M00096, partly present):
Step 1: D-Glyceraldehyde 3-phosphate + Pyruvate <=> 1-Deoxy-D-xylulose 5-phosphate. Pyruvate + D-Glyceraldehyde 3-phosphate <=> 1-Deoxy-D-xylulose 5-phosphate + CO2 (R05636, EC 2.2.1.7). Catalysed by 1-deoxy-D-xylulose-5-phosphate synthase: dxs (P3F56_00220).
Step 2: 1-Deoxy-D-xylulose 5-phosphate => 2-C-Methyl-D-erythritol 4-phosphate. Reaction R05688.
Step 3: 2-C-Methyl-D-erythritol 4-phosphate => 4-(Cytidine 5'-diphospho)-2-C-methyl-D-erythritol. 2-C-Methyl-D-erythritol 4-phosphate + CTP <=> 4-(Cytidine 5'-diphospho)-2-C-methyl-D-erythritol + Diphosphate (R05633, EC 2.7.7.60). Catalysed by 2-C-methyl-D-erythritol 4-phosphate cytidylyltransferase: ispD (P3F56_04115).
Step 4: 4-(Cytidine 5'-diphospho)-2-C-methyl-D-erythritol => 2-Phospho-4-(cytidine 5'-diphospho)-2-C-methyl-D-erythritol. 4-(Cytidine 5'-diphospho)-2-C-methyl-D-erythritol + ATP <=> 2-Phospho-4-(cytidine 5'-diphospho)-2-C-methyl-D-erythritol + ADP (R05634, EC 2.7.1.148). Catalysed by 4-diphosphocytidyl-2-C-methyl-D-erythritol kinase: ispE (P3F56_03480).
Step 5: 2-Phospho-4-(cytidine 5'-diphospho)-2-C-methyl-D-erythritol => 2-C-Methyl-D-erythritol 2,4-cyclodiphosphate. 2-Phospho-4-(cytidine 5'-diphospho)-2-C-methyl-D-erythritol <=> 2-C-Methyl-D-erythritol 2,4-cyclodiphosphate + CMP (R05637, EC 4.6.1.12). Catalysed by 2-C-methyl-D-erythritol 2,4-cyclodiphosphate synthase: ispF (P3F56_04365).
Step 6: 2-C-Methyl-D-erythritol 2,4-cyclodiphosphate => 1-Hydroxy-2-methyl-2-butenyl 4-diphosphate. 2-C-Methyl-D-erythritol 2,4-cyclodiphosphate + 2 Reduced ferredoxin <=> 1-Hydroxy-2-methyl-2-butenyl 4-diphosphate + H2O + 2 Oxidized ferredoxin (R08689, EC 1.17.7.1). Catalysed by (E)-4-hydroxy-3-methylbut-2-enyl-diphosphate synthase: ispG (P3F56_01835). Alternatively: 1-Hydroxy-2-methyl-2-butenyl 4-diphosphate + H2O + Oxidized flavodoxin <=> 2-C-Methyl-D-erythritol 2,4-cyclodiphosphate + Reduced flavodoxin (R10859, EC 1.17.7.3). Catalysed by (E)-4-hydroxy-3-methylbut-2-enyl-diphosphate synthase: ispG.
Step 7: 1-Hydroxy-2-methyl-2-butenyl 4-diphosphate => Isopentenyl diphosphate. Reaction R05884.
Step 8: Isopentenyl diphosphate <=> Dimethylallyl diphosphate. Reaction R01123.

Further reactions:
- Geranyl diphosphate => all-trans-Nonaprenyl diphosphate. Geranyl diphosphate + 7 Isopentenyl diphosphate <=> all-trans-Nonaprenyl diphosphate + 7 Diphosphate (R09250, EC 2.5.1.84). Catalysed by all-trans-nonaprenyl-diphosphate synthase: sds (P3F56_01975).
- trans,trans-Farnesyl diphosphate => di-trans,poly-cis-Undecaprenyl diphosphate. trans,trans-Farnesyl diphosphate + 8 Isopentenyl diphosphate <=> di-trans,poly-cis-Undecaprenyl diphosphate + 8 Diphosphate (R06447, EC 2.5.1.31). Catalysed by undecaprenyl diphosphate synthase: P3F56_07625.
- Geranylgeranyl diphosphate => all-trans-Nonaprenyl diphosphate. Geranylgeranyl diphosphate + 5 Isopentenyl diphosphate <=> all-trans-Nonaprenyl diphosphate + 5 Diphosphate (R09251, EC 2.5.1.85). Catalysed by all-trans-nonaprenyl-diphosphate synthase: sds.
